Various types of N-glycan biosynthesis in Sulfolobus acidocaldarius (strain ATCC 33909 / DSM 639 / JCM 8929 / NBRC 15157 / NCIMB 11770)
Subsystem of Path2Models BMID000000141484, a genome-scale metabolic model of Sulfolobus acidocaldarius (strain ATCC 33909 / DSM 639 / JCM 8929 / NBRC 15157 / NCIMB 11770). It holds 1 reaction and 1 gene.
The model assigns no subsystems; reactions are grouped by the KEGG pathway of their KEGG reaction, so a group may be only a fragment of its pathway. Arrows are two-way because the pipeline did not curate directions.

reaction | equation | compartment | EC | gene rule | PMID
MNXR36248_i: R05976_c | Dolichyl diphosphate + MNXM9288 <-> Protein asparagine + MNXM9308 | intracellular | 2.4.99.18 | SACI_RS06085 | -